Pentose phosphate pathway in Lactiplantibacillus plantarum
Subsystem of Lactobacillus plantarum strain L31-1 (Tjmoutinho/Lactobacillus), a genome-scale metabolic model of Lactiplantibacillus plantarum. It holds 13 reactions and 18 genes.
The model file names no subsystems; reactions are grouped by the subsystem or pathway that their identifiers have in BiGG, VMH, KEGG or MetaCyc, so a group may be only a fragment of its pathway.

reaction | equation | compartment | EC | gene rule | PMID
ATP:D-ribose 5-phosphotransferase | ATP + D-Ribose <=> ADP + H+ + ribose-5-phosphate | cytosol | 2.7.1.15 | 1590_._150_._peg_._1232 or 1590_._150_._peg_._2851 | -
ATP:D-ribose-5-phosphate diphosphotransferase | ATP + ribose-5-phosphate <=> AMP + H+ + PRPP | cytosol | 2.7.6.1 | 1590_._150_._peg_._2920 or 1590_._150_._peg_._617 | -
Sedoheptulose-7-phosphate:D-glyceraldehyde-3-phosphate glycolaldehyde transferase | Glyceraldehyde3-phosphate + Sedoheptulose7-phosphate <=> ribose-5-phosphate + D-Xylulose5-phosphate | cytosol | 2.2.1.1 | 1590_._150_._peg_._1737 or 1590_._150_._peg_._94 | -
D-Ribose 1,5-phosphomutase | Ribose 1-phosphate <=> ribose-5-phosphate | cytosol | 5.4.2.2, 5.4.2.7 | 1590_._150_._peg_._1179 or 1590_._150_._peg_._2064 | -
D-Ribulose-5-phosphate 3-epimerase | D-Ribulose5-phosphate <=> D-Xylulose5-phosphate | cytosol | 5.1.3.1 | 1590_._150_._peg_._2493 | -
D-Xylulose 5-phosphate D-glyceraldehyde-3-phosphate-lyase (adding phosphate; acetyl-phosphate-forming) | Phosphate + D-Xylulose5-phosphate => H2O + Glyceraldehyde3-phosphate + Acetylphosphate | cytosol | 4.1.2.22, 4.1.2.9 | 1590_._150_._peg_._1725 or 1590_._150_._peg_._291 | -
sedoheptulose-7-phosphate:D-glyceraldehyde-3-phosphate glyceronetransferase | Glyceraldehyde3-phosphate + Sedoheptulose7-phosphate <=> D-fructose-6-phosphate + D-Erythrose4-phosphate | cytosol | 2.2.1.2 | 1590_._150_._peg_._1736 | -
ATP:2-dehydro-3-deoxy-D-gluconate 6-phosphotransferase | ATP + 2-keto-3-deoxygluconate <=> ADP + H+ + 2-Keto-3-deoxy-6-phosphogluconate | cytosol | 2.7.1.178, 2.7.1.45 | 1590_._150_._peg_._2103 | -
Deoxyribokinase | ADP + H+ + deoxyribose-5-phosphate <=> ATP + Thyminose | cytosol | 2.7.1.15 | 1590_._150_._peg_._1232 or 1590_._150_._peg_._2851 | -
ATP:D-Gluconate 6-phosphotransferase | ATP + GLCN <=> ADP + H+ + 6-Phospho-D-gluconate | cytosol | 2.7.1.12 | 1590_._150_._peg_._367 or 1590_._150_._peg_._367 | -
6-Phospho-D-gluconate:NADP+ 2-oxidoreductase (decarboxylating) | NADP + 6-Phospho-D-gluconate => NADPH + CO2 + D-Ribulose5-phosphate | cytosol | 1.1.1.351, 1.1.1.44 | 1590_._150_._peg_._2422 or 1590_._150_._peg_._366 | -
beta-D-Glucose-6-phosphate:NADP+ 1-oxoreductase | NADP + beta-D-Glucose 6-phosphate <=> NADPH + H+ + 6-phospho-D-glucono-1-5-lactone | cytosol | 1.1.1.49 | 1590_._150_._peg_._310 | -
6-Phospho-D-glucono-1,5-lactone lactonohydrolase | H2O + 6-phospho-D-glucono-1-5-lactone => H+ + 6-Phospho-D-gluconate | cytosol | 3.1.1.31 | 1590_._150_._peg_._2877 | -